AGORA 1.03 Capnocytophaga ochracea DSM 7271: Tryptophan metabolism
Organism: Capnocytophaga ochracea DSM 7271
3 reactions and 1 gene.

1. tryptophan synthase (indoleglycerol phosphate), EC 4.2.1.20
   C-(3-Indolyl)-glycerol 3-phosphate + L-serine → Glyceraldehyde 3-phosphate + Water + L-tryptophan  (cytosol)
   Genes: g.1959.peg.460

2. tryptophan synthase (indoleglycerol phosphate), EC 4.1.2.8, 4.2.1.20
   C-(3-Indolyl)-glycerol 3-phosphate → Glyceraldehyde 3-phosphate + Indole  (cytosol)
   Genes: g.1959.peg.460

3. tryptophan synthase (indole), EC 4.2.1.122, 4.2.1.20
   Indole + L-serine → Water + L-tryptophan  (cytosol)
   Genes: g.1959.peg.460